One subsystem of Generated by homology with MetaCyc database (JunGeng/Microbiota-D3), a genome-scale metabolic model of Ruminococcus sp.: 3 reactions and 3 genes.

reaction | equation | compartment | EC | gene rule | PMID
adenylosuccinate synthetase;adenylosuccinate synthase | GTP + IMP + L-aspartate → adenylo-succinate + GDP + 2 H+ + phosphate | system | 6.3.4.4 | YP_007784940.1 | -
adenylosuccinate lyase | adenylo-succinate ⇌ AMP + fumarate | system | 4.3.2.2 | YP_007784939.1 | -
adenylate kinase;AMP kinase | AMP + ATP ⇌ 2 ADP | system | 2.7.4.3 | YP_007784771.1 | -

Subsystem: adenosine ribonucleotides de novo biosynthesis